output_orthofinder_from_IAI1 (PaulineGHG/aucomana): N-acetylneuraminate and N-acetylmannosamine degradation I
Organism: an organism or community that the file does not name
3 reactions and 3 genes.

- N-acetylneuraminate ⇌ pyruvate + N-Acetyl-D-mannosamine in the cytosol. N-acetylneuraminate lyase, encoded by c3639.
- N-Acetyl-D-mannosamine + ATP → H+ + N-acetyl-D-mannosamine 6-phosphate + ADP in the cytosol. putative N-acetylmannosamine kinase, encoded by c3976.
- N-acetyl-D-mannosamine 6-phosphate ⇌ N-acetyl-D-glucosamine 6-phosphate in the cytosol. N-acetyl-D-mannosamine-6-phosphate epimerase, encoded by c3977.

Genes: c3639, c3977, c3976